Transport, Outer Membrane Porin in Pantoea dispersa
Subsystem of Pantoea.dispersa_14_model (LanCong07/maize), a genome-scale metabolic model of Pantoea dispersa. It holds 30 reactions.
The model file names no subsystems; reactions are grouped by the subsystem or pathway that their identifiers have in BiGG, VMH, KEGG or MetaCyc, so a group may be only a fragment of its pathway.

- CO2 [extracellular space] <=> CO2 [periplasm]. CO2 transport via diffusion (extracellular to periplasm), spontaneous (no gene). MetaNetX MNXR96810.
- H2O [extracellular space] <=> H2O [periplasm]. H2O transport via diffusion (extracellular to periplasm), spontaneous (no gene). Rhea 29667, 29668; MetaNetX MNXR98641.
- Methanol [extracellular space] <=> Methanol [periplasm]. Methanol transport via diffusion (extracellular to periplasm), spontaneous (no gene). Rhea 34871, 34872; MetaNetX MNXR101464.
- O2 [extracellular space] <=> O2 [periplasm]. Oxygen transport via diffusion (extracellular to periplasm), spontaneous (no gene). MetaNetX MNXR102090.
Boundary reactions, extracellular space, both ways: 2',3'-Cyclic AMP; 2',3'-Cyclic CMP; 2',3'-Cyclic GMP; 2',3'-Cyclic UMP; L-alanine-D-glutamate-meso-2,6-diaminoheptanedioate; L-alanine-D-glutamate-meso-2,6-diaminoheptanedioate-D-alanine; D-Alanyl-D-alanine; N-Acetyl-D-glucosamine(anhydrous)N-Acetylmuramic acid; Cys Gly; Choline; Chloramphenicol; Cytidine; D-Alanine; Doxorubicin; Fe2+; Iron (Fe3+); Formate; Fusidic acid; Glycine betaine; Guanosine; Indole; Potassium; Magnesium; D-Mannitol; L-Prolinylglycine; Tetracycline.